bin5.mdl (vicru93/Community-scale-metabolic-modelling-in-AD): Tryptophan metabolism
Organism: an organism or community that the file does not name
3 reactions and 2 genes.
The model file names no subsystems; reactions are grouped by the subsystem or pathway that their identifiers have in BiGG, VMH, KEGG or MetaCyc, so a group may be only a fragment of its pathway.

reaction | equation | compartment | EC | gene rule | PMID
rxn01930_c0: 3-Hydroxy-L-kynurenine hydrolase | H2O + 3-Hydroxy-L-kynurenine -> L-Alanine + H+ + 3-Hydroxyanthranilate | cytosol | 3.7.1.3 | f_Oscillospiraceae_g_s_.CDS.1116_mRNA and f_Oscillospiraceae_g_s_.CDS.1116 | -
rxn00728_c0: L-Kynurenine hydrolase | H2O + L-Kynurenine <-> L-Alanine + H+ + Anthranilate | cytosol | 3.7.1.3 | f_Oscillospiraceae_g_s_.CDS.1116_mRNA and f_Oscillospiraceae_g_s_.CDS.1116 | -
rxn02989_c0: rxn02989 | 2-Amino-3-carboxymuconate semialdehyde -> H2O + Quinolinate | cytosol | - | - | -

Genes: f_Oscillospiraceae_g_s_.CDS.1116_mRNA, f_Oscillospiraceae_g_s_.CDS.1116